One subsystem of Path2Models BMID000000142573, a genome-scale metabolic model of Faecalibacterium prausnitzii L2-6: 6 reactions and 8 genes.
The model assigns no subsystems; reactions are grouped by the KEGG pathway of their KEGG reaction, so a group may be only a fragment of its pathway. Arrows are two-way because the pipeline did not curate directions.

reaction | equation | compartment | EC | gene rule | PMID
ATP:D-glucose 6-phosphotransferase | H(+) + beta-D-glucose 6-phosphate(2-) + ADP ⇌ ATP + D-glucopyranose | intracellular | 2.7.1.1, 2.7.1.2 | FP2_10520 or FP2_31340 | -
dTDP-6-deoxy-L-talose:NADP+ 4-oxidoreductase | H(+) + dTDP-4-dehydro-6-deoxy-L-mannose(2-) + NADPH ⇌ NADP(+) + dTDP-6-deoxy-beta-L-mannose | intracellular | 1.1.1.133, 1.1.1.134 | FP2_07060 or FP2_26560 | -
dTDP-4-dehydro-6-deoxy-D-glucose 3,5-epimerase | dTDP-4-dehydro-6-deoxy-L-mannose(2-) ⇌ dTDP-4-dehydro-6-deoxy-alpha-D-glucose | intracellular | 5.1.3.13 | FP2_23170 | -
dTDPglucose 4,6-hydro-lyase | H2O + dTDP-4-dehydro-6-deoxy-alpha-D-glucose ⇌ dTDP-alpha-D-glucose | intracellular | 4.2.1.46 | FP2_26570 | -
dTTP:alpha-D-glucose-1-phosphate thymidylyltransferase | H(+) + diphosphate(3-) + dTDP-alpha-D-glucose ⇌ H(+) + dTTP(3-) + alpha-D-glucose 1-phosphate(2-) | intracellular | 2.7.7.24, 2.7.7.33 | FP2_26550 | -
alpha-D-Glucose 1-phosphate 1,6-phosphomutase | beta-D-glucose 6-phosphate(2-) ⇌ alpha-D-glucose 1-phosphate(2-) | intracellular | 5.4.2.2, 5.4.2.5 | FP2_09940 | -

Subsystem: Streptomycin biosynthesis